One subsystem of filtered-Reactions.tbl (DriesClose/Validation-PaRMMoSaHN), a genome-scale metabolic model of an organism or community that the file does not name: 5 reactions and 4 genes.

1. L-Tryptophan:2-oxoglutarate aminotransferase, EC 2.6.1.1, 2.6.1.57, 2.6.1.27
   2-Oxoglutarate + L-Tryptophan ⇌ L-Glutamate + Indolepyruvate  (cytosol)
   Genes: EABAIN_00200 or EABAIN_00975 or EABAIN_10010

2. L-Phenylalanine:2-oxoglutarate aminotransferase, EC 2.6.1.1, 2.6.1.57, 2.6.1.27
   2-Oxoglutarate + L-Phenylalanine ⇌ L-Glutamate + Phenylpyruvate  (cytosol)
   Genes: EABAIN_00200 or EABAIN_00975 or EABAIN_10010

3. 5-Hydroxy-L-tryptophan:2-oxoglutarate aminotransferase, EC 2.6.1.1, 2.6.1.57, 2.6.1.27
   2-Oxoglutarate + 5-Hydroxy-L-tryptophan ⇌ L-Glutamate + 5-Hydroxyindolepyruvate  (cytosol)
   Genes: EABAIN_00200 or EABAIN_00975 or EABAIN_10010

4. phenylpyruvate carboxy-lyase (phenylacetaldehyde-forming), EC 4.1.1.43
   H+ + Phenylpyruvate → CO2 + alpha-Tolualdehyde  (cytosol)
   Genes: EABAIN_00240

5. 3-(indol-3-yl)pyruvate carboxy-lyase [(2-indol-3-yl)acetaldehyde-forming], EC 4.1.1.43
   H+ + Indolepyruvate → CO2 + Indoleacetaldehyde  (cytosol)
   Genes: EABAIN_00240

Genes: EABAIN_00200, EABAIN_00975, EABAIN_10010, EABAIN_00240

Subsystem: L-phenylalanine degradation II (anaerobic)